Glyoxylate and dicarboxylate metabolism in Moraxella catarrhalis BBH18
Subsystem of 1236608.7 (emmamglass/PATHGENN), a genome-scale metabolic model of Moraxella catarrhalis BBH18. It holds 8 reactions and 14 genes.
The model file names no subsystems; reactions are grouped by the subsystem or pathway that their identifiers have in BiGG, VMH, KEGG or MetaCyc, so a group may be only a fragment of its pathway.
Identifiers like pcay:FRD00_13045 are KEGG genes, often of other species, which seem to stand in for this genome's matching genes.

1. Aminomethyltransferase, EC 1.4.4.2, 1.8.1.4, 2.1.2.10
   NAD + Glycine + Tetrahydrofolate ⇌ NADH + CO2 + NH3 + 5-10-Methylenetetrahydrofolate  (cytosol)
   Genes: pcay:FRD00_13045 or mct:MCR_1281 or lte:JMUB4039_0651 or mct:MCR_1283 or mct:MCR_1279 or mct:MCR_0073

2. Phosphoglycolate Phosphatase, Glyoxysomal, EC 3.1.3.18
   2-Phosphoglycolate + H2O → Phosphate + Glycolate  (cytosol)
   Genes: haf:C8233_08010 or mct:MCR_0365

3. (S)-2-Hydroxy-Acid Oxidase, EC 1.1.3.15
   Glycolate + O2 → H2O2 + Glyoxalate  (cytosol)
   Genes: tta:Theth_0349

4. Glycolate dehydrogenase (NAD), EC 1.1.1.26, 1.1.1.29, 1.1.99.14
   NAD + Glycolate ⇌ NADH + Glyoxalate + H+  (cytosol)
   Genes: mcat:MC25239_01463

5. ICL, EC 4.1.3.1
   D-threo-Isocitric acid ⇌ Succinate + Glyoxalate  (cytosol)
   Genes: mct:MCR_1622

6. CAT, EC 1.11.1.21, 1.11.1.6
   2 H2O2 → 2 H2O + O2  (cytosol)
   Genes: mct:MCR_1464

7. Nad+ Oxidoreductase, EC 1.17.1.9, 1.2.1.2
   NAD + Formate → NADH + CO2  (cytosol)
   Genes: mbat:BN1208_1194

8. (3R)-3-Hydroxybutanoyl-CoA hydro-lyase, EC 4.2.1.55
   (R)-3-Hydroxybutanoyl-CoA ⇌ H2O + Crotonyl-CoA  (cytosol)
   Genes: spae:E2C16_15565